Cardiolipin Biosynthesis CL(8:0/18:2(9Z,11Z)/19:0/19:0) (SMP0241836)

Organism: Homo sapiens
Category: Metabolite Pathway / Metabolic

Summary:
Cardiolipin (CL) is an important component of the inner mitochondrial membrane where it constitutes about 20% of the total lipid composition. It is essential for the optimal function of numerous enzymes that are involved in mitochondrial energy metabolism (Wikipedia). Cardiolipin biosynthesis occurs mainly in the mitochondria, but there also exists an alternative synthesis route for CDP-diacylglycerol that takes place in the endoplasmic reticulum. This second route may supplement this pathway. All membrane-localized enzymes are coloured dark green in the image. First, dihydroxyacetone phosphate (or glycerone phosphate) from glycolysis is used by the cytosolic enzyme glycerol-3-phosphate dehydrogenase [NAD(+)] to synthesize sn-glycerol 3-phosphate. Second, the mitochondrial outer membrane enzyme glycerol-3-phosphate acyltransferase esterifies an acyl-group to the sn-1 position of sn-glycerol 3-phosphate to form 1-acyl-sn-glycerol 3-phosphate (lysophosphatidic acid or LPA). Third, the enzyme 1-acyl-sn-glycerol-3-phosphate acyltransferase converts LPA into phosphatidic acid (PA or 1,2-diacyl-sn-glycerol 3-phosphate) by esterifying an acyl-group to the sn-2 position of the glycerol backbone. PA is then transferred to the inner mitochondrial membrane to continue cardiolipin synthesis. Fourth, magnesium-dependent phosphatidate cytidylyltransferase catalyzes the conversion of PA into CDP-diacylglycerol. Fifth, CDP-diacylglycerol--glycerol-3-phosphate 3-phosphatidyltransferase synthesizes phosphatidylglycerophosphate (PGP). Sixth, phosphatidylglycerophosphatase and protein-tyrosine phosphatase dephosphorylates PGP to form phosphatidylglycerol (PG). Last, cardiolipin synthase catalyzes the synthesis of cardiolipin by transferring a phosphatidyl group from a second CDP-diacylglycerol to PG. It requires a divalent metal cation cofactor.

Proteins:
Glycerol-3-phosphate dehydrogenase [NAD(+)], cytoplasmic (GPD1, P21695); 1-Acyl-sn-glycerol-3-phosphate acyltransferase epsilon (AGPAT5, Q9NUQ2); Phosphatidate cytidylyltransferase 2 (CDS2, O95674); CDP-diacylglycerol--glycerol-3-phosphate 3-phosphatidyltransferase, mitochondrial (PGS1, Q32NB8); Phosphatidylglycerophosphatase and protein-tyrosine phosphatase 1 (PTPMT1, Q8WUK0); Cardiolipin synthase (CRLS1, Q9UJA2); Glycerol-3-phosphate acyltransferase

Genes in the diagram:
GPAM

Metabolites:
(9Z,11Z)-Octadecadienoyl-CoA; CDP-DG(19:0/19:0); Coenzyme A; Cytidine monophosphate; Cytidine triphosphate; Dihydroxyacetone phosphate; Glycerol 3-phosphate; Hydrogen Ion; LysoPA(8:0/0:0); NAD; NADH; Octanoyl-CoA; PG(16:0/16:0); Phosphate; Pyrophosphate; Water

Reactions among these elements:
1. Dihydroxyacetone phosphate + NADH => Glycerol 3-phosphate + NAD; catalyst: Glycerol-3-phosphate dehydrogenase [NAD(+)], cytoplasmic (GPD1)
2. Octanoyl-CoA + Glycerol 3-phosphate => Coenzyme A + LysoPA(8:0/0:0); catalyst: Glycerol-3-phosphate acyltransferase (GPAM)

References:
PMID 16678169, PMID 21173190, PMID 22409430, PMID 18238778, PMID 24549054, PMID 7772607, PMID 14702039, PMID 17974005